One subsystem of LPL_RA7 (Devlin-Moyer/macaw), a genome-scale metabolic model of Lactiplantibacillus plantarum WCFS1: 9 reactions and 12 genes.

1. 6-phosphofructokinase;6-phosphofructose kinase, EC 2.7.1.11
   ATP + beta-D-fructofuranose 6-phosphate → ADP + fructose 1,6-bisphosphate + H+  (system)
   Genes: lp_1898

2. D-fructose-1,6-bisphosphate D-glyceraldehyde-3-phosphate-lyase (glycerone-phosphate-forming);fructose-bisphosphate aldolase;fructose bisphosphate aldolase;fructose-1,6-bisphosphate aldolase;fructose-1,6-biphosphate aldolase;fructose-1,6-phosphate aldolase, EC 4.1.2.13
   fructose 1,6-bisphosphate ⇌ glycerone phosphate + D-glyceraldehyde 3-phosphate  (system)
   Genes: lp_0330

3. triosephosphate isomerase;triose-phosphate isomerase;D-glyceraldehyde-3-phosphate aldose-ketose-isomerase;triose phosphate isomerase, EC 5.3.1.1
   D-glyceraldehyde 3-phosphate ⇌ glycerone phosphate  (system)
   Genes: lp_0791

4. glyceraldehyde-3-phosphate dehydrogenase;glyceraldehyde 3-phosphate dehydrogenase;NAD+-dependent glyceraldehyde-3-phosphate dehydrogenase;NAD-dependent glyceraldehyde-3-phosphate dehydrogenase, EC 1.2.1.12
   D-glyceraldehyde 3-phosphate + NAD+ + phosphate ⇌ 3-phospho-D-glyceroyl-phosphate + NADH + H+  (system)
   Genes: lp_0789

5. phosphoglycerate kinase;3-phosphoglycerate kinase, EC 2.7.2.3
   ATP + 3-phospho-D-glycerate ⇌ ADP + 3-phospho-D-glyceroyl-phosphate  (system)
   Genes: lp_0790

6. enolase;phosphoglycerate enolase;phosphopyruvate hydratase, EC 4.2.1.11
   2-phospho-D-glycerate ⇌ phosphoenolpyruvate + H2O  (system)
   Genes: lp_0792 or lp_1920

7. pyruvate kinase, EC 2.7.1.40
   ADP + phosphoenolpyruvate + H+ → ATP + pyruvate  (system)
   Genes: lp_1897

8. pyruvate, water dikinase;phosphoenolpyruvate synthetase, EC 2.7.9.2
   ATP + pyruvate + H2O → AMP + phosphoenolpyruvate + 2 H+ + phosphate  (system)
   Genes: lp_1274 or lp_1912

9. 2,3-bisphosphoglycerate-dependent phosphoglycerate mutase, EC 5.4.2.11
   2-phospho-D-glycerate ⇌ 3-phospho-D-glycerate  (system)
   Genes: lp_0597 or lp_3170

Subsystem: glycolysis II (from fructose 6-phosphate)